# Cardiolipin Biosynthesis CL(14:0/i-17:0/18:0/i-18:0) (SMP0634725)

Organism: Rattus norvegicus
Category: Metabolite Pathway / Metabolic
Propagated by homology from SMP0203820

## Summary
Cardiolipin (CL) is an important component of the inner mitochondrial membrane where it constitutes about 20% of the total lipid composition. It is essential for the optimal function of numerous enzymes that are involved in mitochondrial energy metabolism (Wikipedia). Cardiolipin biosynthesis occurs mainly in the mitochondria, but there also exists an alternative synthesis route for CDP-diacylglycerol that takes place in the endoplasmic reticulum. This second route may supplement this pathway. All membrane-localized enzymes are coloured dark green in the image. First, dihydroxyacetone phosphate (or glycerone phosphate) from glycolysis is used by the cytosolic enzyme glycerol-3-phosphate dehydrogenase [NAD(+)] to synthesize sn-glycerol 3-phosphate. Second, the mitochondrial outer membrane enzyme glycerol-3-phosphate acyltransferase esterifies an acyl-group to the sn-1 position of sn-glycerol 3-phosphate to form 1-acyl-sn-glycerol 3-phosphate (lysophosphatidic acid or LPA). Third, the enzyme 1-acyl-sn-glycerol-3-phosphate acyltransferase converts LPA into phosphatidic acid (PA or 1,2-diacyl-sn-glycerol 3-phosphate) by esterifying an acyl-group to the sn-2 position of the glycerol backbone. PA is then transferred to the inner mitochondrial membrane to continue cardiolipin synthesis. Fourth, magnesium-dependent phosphatidate cytidylyltransferase catalyzes the conversion of PA into CDP-diacylglycerol. Fifth, CDP-diacylglycerol--glycerol-3-phosphate 3-phosphatidyltransferase synthesizes phosphatidylglycerophosphate (PGP). Sixth, phosphatidylglycerophosphatase and protein-tyrosine phosphatase dephosphorylates PGP to form phosphatidylglycerol (PG). Last, cardiolipin synthase catalyzes the synthesis of cardiolipin by transferring a phosphatidyl group from a second CDP-diacylglycerol to PG. It requires a divalent metal cation cofactor.

## References
PMID 15057822, PMID 22673903, PMID 15489334, PMID 15632090